One subsystem of AGORA2 Salmonella enterica subsp enterica serovar Enteritidis str 648900 1 16, a genome-scale metabolic model of Salmonella enterica subsp enterica serovar Enteritidis str 648900 1 16, version 2.01: 14 reactions and 35 genes.

1. 2-Hydroxy-3-oxoadipate glyoxylate-lyase (carboxylating)
   2-Hydroxy-3-oxoadipate + Carbon dioxide <-> 2-Oxoglutarate + glyoxylate + proton  (cytosol)
   Genes: SEEE0116_RS28905

2. glyoxalate carboligase, EC 4.1.1.47
   2 glyoxylate + proton -> 2-Hydroxy-3-oxopropanoate + Carbon dioxide  (cytosol)
   Genes: WP_001096865.1 or SEEE0116_RS31685
   MetaNetX MNXR2736

3. hydroxypyruvate isomerase, EC 5.3.1.22
   3-hydroxypyruvate <-> 2-Hydroxy-3-oxopropanoate  (cytosol)
   Genes: SEEE0116_RS31690 or SEEE0116_RS32115 or WP_000943591.1
   MetaNetX MNXR3014

4. tartronate semialdehyde reductase irreversible
   2-Hydroxy-3-oxopropanoate + proton + Nicotinamide adenine dinucleotide - reduced -> D-glycerate + Nicotinamide adenine dinucleotide  (cytosol)
   Genes: (WP_000178106.1 or WP_000765815.1 or SEEE0116_RS31695 or SEEE0116_RS46300) or (SEEE0116_RS31695 or SEEE0116_RS46300 or WP_000765815.1 or WP_000178106.1)

5. Glycerate Kinase, EC 2.7.1.165, 2.7.1.31
   ATP + D-glycerate -> D-Glycerate 2-phosphate + ADP + proton  (cytosol)
   Genes: SEEE0116_RS38925
   KEGG R08572; MetaNetX MNXR100329

6. tartronate semialdehyde reductase, NADP, EC 1.1.1.60
   2-Hydroxy-3-oxopropanoate + proton + Nicotinamide adenine dinucleotide phosphate - reduced <-> D-glycerate + Nicotinamide adenine dinucleotide phosphate  (cytosol)
   Genes: (WP_000178106.1 or WP_000765815.1 or SEEE0116_RS46300 or SEEE0116_RS31695) or (SEEE0116_RS46300 or SEEE0116_RS31695 or WP_000178106.1 or WP_000765815.1)
   MetaNetX MNXR6034

7. Glyoxylate Oxidase
   glyoxylate + Water + Nicotinamide adenine dinucleotide -> 2 proton + Nicotinamide adenine dinucleotide - reduced + oxalate(2-)  (cytosol)
   Genes: WP_000183988.1 or WP_001286397.1 or SEEE0116_RS45715 or WP_000153505.1 or WP_001097684.1
   MetaNetX MNXR100304

8. Glyoxylate synthase, reversible, EC 2.3.3.9
   Coenzyme A + proton + L-malate <-> Acetyl-CoA + glyoxylate + Water  (cytosol)
   Genes: 984222.3.2259_44.peg
   MetaNetX MNXR3388

9. formamidase, EC 3.5.1.49
   Formamide + Water -> Formate + Ammonium  (cytosol)

10. Formate Dehydrogenase, EC 1.2.1.2
   Formate + Nicotinamide adenine dinucleotide -> Carbon dioxide + Nicotinamide adenine dinucleotide - reduced  (cytosol)
   Genes: SEEE0116_RS40620 or (SEEE0116_RS0124410 or SEEE0116_RS0124415) or SEEE0116_RS40625 or (SEEE0116_RS41170 or SEEE0116_RS41165) or SEEE0116_RS41180 or SEEE0116_RS41175 or SEEE0116_RS41160
   Rhea 15988; KEGG R00519; MetaNetX MNXR99475

11. lacaldehyde reductase (S-propane-1,2-diol forming), EC 1.1.1.77
   proton + (S)-lactaldehyde + Nicotinamide adenine dinucleotide - reduced <-> (S)-propane-1,2-diol + Nicotinamide adenine dinucleotide  (cytosol)
   Genes: (SEEE0116_RS44935 or WP_000009264.1) or (SEEE0116_RS44935 or WP_000009264.1)
   Rhea 15936; KEGG R02258; MetaNetX MNXR95714

12. Phosphoglycolate Phosphatase, EC 3.1.3.18
   2-phosphonatoglycolate(3-) + Water -> glycolate + hydrogenphosphate  (cytosol)
   Genes: WP_000359649.1 or SEEE0116_RS41565
   MetaNetX MNXR4193

13. L(+)-tartrate dehydratase, EC 4.2.1.32
   L-tartrate -> Water + Oxaloacetate  (cytosol)
   Genes: SEEE0116_RS46830 or (SEEE0116_RS48670 or SEEE0116_RS46835 or SEEE0116_RS34405)
   MetaNetX MNXR8544

14. (R,R)-Tartrate epimerase
   L-tartrate <-> meso-Tartrate  (cytosol)
   Genes: WP_000770933.1

Subsystem: Glyoxylate and dicarboxylate metabolism